1382925.3 (emmamglass/reconstructor): D-Glutamine and D-glutamate metabolism
Organism: Helicobacter pylori oki673
3 reactions and 3 genes.
The model file names no subsystems; reactions are grouped by the subsystem or pathway that their identifiers have in BiGG, VMH, KEGG or MetaCyc, so a group may be only a fragment of its pathway.
Identifiers like hpyg:HPOKI673_03170 are KEGG genes, often of other species, which seem to stand in for this genome's matching genes.

1. UDP-N-acetylmuramate:L-alanine ligase (ADP-forming), EC 6.3.2.8
   UDP-MurNAc + ATP + L-Alanine → UDP-N-acetylmuramoyl-L-alanine + ADP + Phosphate + H+  (cytosol)
   Genes: hpyg:HPOKI673_03170

2. UDP-N-acetylmuramoyl-L-alanine:D-glutamate ligase(ADP-forming), EC 6.3.2.9
   UDP-N-acetylmuramoyl-L-alanine + ATP + D-Glutamate → UDP-N-acetylmuramoyl-L-alanyl-D-glutamate + ADP + Phosphate + H+  (cytosol)
   Genes: hpye:HPOKI154_02690

3. Glutamate Racemase, EC 5.1.1.3
   L-Glutamate ⇌ D-Glutamate  (cytosol)
   Genes: hpyg:HPOKI673_02795

Genes: hpyg:HPOKI673_03170, hpyg:HPOKI673_02795, hpye:HPOKI154_02690